AGORA2 Staphylococcus aureus M1193: NAD metabolism
Organism: Staphylococcus aureus M1193
10 reactions and 8 genes.

1. NAD Kinase (NADK), EC 2.7.1.23
   ATP + Nicotinamide adenine dinucleotide → ADP + proton + Nicotinamide adenine dinucleotide phosphate  (cytosol)
   Genes: I893_RS12945

2. NAD kinase (dTTP) (NADK2), EC 2.7.1.23
   dTTP + Nicotinamide adenine dinucleotide → dTDP + proton + Nicotinamide adenine dinucleotide phosphate  (cytosol)
   Genes: I893_RS12945

3. Purine-Nucleoside Phosphorylase (PNP), EC 2.4.2.-, 2.4.2.1
   hydrogenphosphate + N-Ribosylnicotinamide ⇌ proton + Nicotinamide + alpha-D-Ribose 1-phosphate  (cytosol)
   Genes: I893_RS08825 or I893_RS05385

4. nicotinamidase (NNAM), EC 3.5.1.19
   Water + Nicotinamide → Nicotinate + Ammonium  (cytosol)
   Genes: I893_RS04420

5. NAPRTase (NAPRT), EC 2.4.2.11
   proton + Nicotinate + 5-Phospho-alpha-D-ribose 1-diphosphate → Nicotinate D-ribonucleotide + Diphosphate  (cytosol)
   Genes: I893_RS04395

6. Nicotinate-Nucleotide Adenylyltransferase (NNATr), EC 2.7.7.1, 2.7.7.18
   ATP + proton + Nicotinate D-ribonucleotide → Deamino-NAD+ + Diphosphate  (cytosol)
   Genes: 1303784.3.2376_4.peg

7. NAD synthase (nh3) (NADS1), EC 6.3.1.5, 6.3.5.1
   ATP + Deamino-NAD+ + Ammonium → AMP + proton + Nicotinamide adenine dinucleotide + Diphosphate  (cytosol)
   Genes: 1303784.3.75.peg

8. Nicotinate-nucleotide dimethylbenzimidazole phosphoribosyltransferase (NNDMBRT), EC 2.4.2.21
   5,6-Dimethylbenzimidazole + Nicotinate D-ribonucleotide → N1-(5-Phospho-alpha-D-ribosyl)-5,6-dimethylbenzimidazole + proton + Nicotinate  (cytosol)

9. nucleotide phosphatase (NP1_r), EC 2.4.2.1
   proton + Nicotinate + alpha-D-Ribose 1-phosphate ⇌ Nicotinate D-ribonucleoside + hydrogenphosphate  (cytosol)
   Genes: I893_RS08825 or I893_RS05385

10. Nicotinate D-Ribonucleotide Phosphohydrolase (NT5C), EC 3.1.3.-, 3.1.3.5
   Water + Nicotinate D-ribonucleotide → Nicotinate D-ribonucleoside + hydrogenphosphate  (cytosol)
   Genes: I893_RS08330